17485 (SBRG/Pseudomonas_putida_GEMs): Valine, leucine and isoleucine degradation
Organism: an organism or community that the file does not name
10 reactions and 7 genes.
The model file names no subsystems; reactions are grouped by the subsystem or pathway that their identifiers have in BiGG, VMH, KEGG or MetaCyc, so a group may be only a fragment of its pathway.

- 2-Methylprop-2-enoyl-CoA + H2O => (S)-3-Hydroxyisobutyryl-CoA in the cytosol. 3 hydroxyacyl CoA dehydratase 3 hydroxyisobutyryl CoA mitochondria (EC 4.2.1.17), no gene assigned.
- 4-Methyl-2-oxopentanoate + CoA + NAD+ <=> CO2 + Isovaleryl-CoA + NADH in the cytosol. 2 oxoisovalerate dehydrogenase acylating 4 methyl 2 oxopentaoate (EC 1.2.1.25), encoded by PP_4401 and PP_4402 and PP_4403 and PP_4404.
- 3-Methyl-2-oxobutanoate + CoA + NAD+ => CO2 + Isobutyryl-CoA + NADH in the cytosol. 2 oxoisovalerate dehydrogenase acylating 3 methyl 2 oxobutanoate (EC 1.2.1.25), encoded by PP_4401 and PP_4402 and PP_4403 and PP_4404.
- (S)-3-Methyl-2-oxopentanoate + CoA + NAD+ => 2-Methylbutanoyl-CoA + CO2 + NADH in the cytosol. 2 oxoisovalerate dehydrogenase acylating 3 methyl 2 oxopentanoate (EC 1.2.1.25), encoded by PP_4401 and PP_4402 and PP_4403 and PP_4404.
- 2-Methylbutanoyl-CoA + FAD => Trans-2-Methylbut-2-enoyl-CoA + FADH2 in the cytosol. acyl CoA dehydrogenase 2 Methyl butanoyl CoA (EC 1.3.99.2), no gene assigned.
- Trans-2-Methylbut-2-enoyl-CoA + H2O => (S)-3-Hydroxy-2-methylbutyryl-CoA in the cytosol. 2 Methylprop 2 enoyl CoA 2 Methylbut 2 enoyl CoA (EC 4.2.1.17), no gene assigned.
- (S)-3-Hydroxy-2-methylbutyryl-CoA + NAD+ <=> 2-Methyl-3-acetoacetyl-CoA + H+ + NADH in the cytosol. 3 hydroxyacyl CoA dehydrogenase 2 Methylacetoacetyl CoA (EC 1.1.1.35), no gene assigned.
- 2-Methyl-3-acetoacetyl-CoA + CoA => Acetyl-CoA + Propanoyl-CoA in the cytosol. 2 Methylacetyl CoA thiolase (EC 2.3.1.16), no gene assigned.
- 3-Methylbut-2-enoyl-CoA + ATP + Bicarbonate => 3-Methylglutaconyl-CoA + ADP + H+ + Phosphate in the cytosol. methylcrotonoyl CoA carboxylase (EC 6.4.1.4), encoded by mccB and mccA.
- 3-Methylglutaconyl-CoA + H2O => Hydroxymethylglutaryl CoA in the cytosol. methylglutaconyl CoA hydratase (EC 4.2.1.18), encoded by PP_4066.

Genes: PP_4066, PP_4401, PP_4402, PP_4403, PP_4404, mccB, mccA